Cardiolipin Biosynthesis CL(22:5(7Z,10Z,13Z,16Z,19Z)/14:0/16:1(9Z)/22:5(7Z,10Z,13Z,16Z,19Z)) (SMP0229780)

Organism: Homo sapiens
Category: Metabolite Pathway / Metabolic

Reactions among these elements:
1. Dihydroxyacetone phosphate + NADH => Glycerol 3-phosphate + NAD; catalyst: Glycerol-3-phosphate dehydrogenase [NAD(+)], cytoplasmic (GPD1)
2. Clupanodonoyl-CoA + Glycerol 3-phosphate => Coenzyme A + LysoPA(22:5(7Z,10Z,13Z,16Z,19Z)/0:0); catalyst: Glycerol-3-phosphate acyltransferase (GPAM)

Proteins:
Glycerol-3-phosphate dehydrogenase [NAD(+)], cytoplasmic (GPD1, P21695); 1-Acyl-sn-glycerol-3-phosphate acyltransferase epsilon (AGPAT5, Q9NUQ2); Phosphatidate cytidylyltransferase 2 (CDS2, O95674); CDP-diacylglycerol--glycerol-3-phosphate 3-phosphatidyltransferase, mitochondrial (PGS1, Q32NB8); Phosphatidylglycerophosphatase and protein-tyrosine phosphatase 1 (PTPMT1, Q8WUK0); Cardiolipin synthase (CRLS1, Q9UJA2); Glycerol-3-phosphate acyltransferase

Genes in the diagram:
GPAM

Metabolites:
CDP-DG(16:1(9Z)/22:5(7Z,10Z,13Z,16Z,19Z)); Clupanodonoyl-CoA; Coenzyme A; Cytidine monophosphate; Cytidine triphosphate; Dihydroxyacetone phosphate; Glycerol 3-phosphate; Hydrogen Ion; LysoPA(22:5(7Z,10Z,13Z,16Z,19Z)/0:0); NAD; NADH; PA(22:5(7Z,10Z,13Z,16Z,19Z)/14:0); PG(16:0/16:0); Phosphate; Pyrophosphate; Tetradecanoyl-CoA ; Water

Summary:
Cardiolipin (CL) is an important component of the inner mitochondrial membrane where it constitutes about 20% of the total lipid composition. It is essential for the optimal function of numerous enzymes that are involved in mitochondrial energy metabolism (Wikipedia). Cardiolipin biosynthesis occurs mainly in the mitochondria, but there also exists an alternative synthesis route for CDP-diacylglycerol that takes place in the endoplasmic reticulum. This second route may supplement this pathway. All membrane-localized enzymes are coloured dark green in the image. First, dihydroxyacetone phosphate (or glycerone phosphate) from glycolysis is used by the cytosolic enzyme glycerol-3-phosphate dehydrogenase [NAD(+)] to synthesize sn-glycerol 3-phosphate. Second, the mitochondrial outer membrane enzyme glycerol-3-phosphate acyltransferase esterifies an acyl-group to the sn-1 position of sn-glycerol 3-phosphate to form 1-acyl-sn-glycerol 3-phosphate (lysophosphatidic acid or LPA). Third, the enzyme 1-acyl-sn-glycerol-3-phosphate acyltransferase converts LPA into phosphatidic acid (PA or 1,2-diacyl-sn-glycerol 3-phosphate) by esterifying an acyl-group to the sn-2 position of the glycerol backbone. PA is then transferred to the inner mitochondrial membrane to continue cardiolipin synthesis. Fourth, magnesium-dependent phosphatidate cytidylyltransferase catalyzes the conversion of PA into CDP-diacylglycerol. Fifth, CDP-diacylglycerol--glycerol-3-phosphate 3-phosphatidyltransferase synthesizes phosphatidylglycerophosphate (PGP). Sixth, phosphatidylglycerophosphatase and protein-tyrosine phosphatase dephosphorylates PGP to form phosphatidylglycerol (PG). Last, cardiolipin synthase catalyzes the synthesis of cardiolipin by transferring a phosphatidyl group from a second CDP-diacylglycerol to PG. It requires a divalent metal cation cofactor.

References:
PMID 16678169, PMID 21173190, PMID 22409430, PMID 18238778, PMID 24549054, PMID 7772607, PMID 14702039, PMID 17974005